HOT1A3_NCBI_EC_numbers_gapfill_model_SEED_model (wosnat/HOT1A3-model): Cysteine and methionine metabolism
Organism: an organism or community that the file does not name
14 reactions and 15 genes.
The model file names no subsystems; reactions are grouped by the subsystem or pathway that their identifiers have in BiGG, VMH, KEGG or MetaCyc, so a group may be only a fragment of its pathway.

1. acetyl CoA L serine O acetyltransferase, EC 2.3.1.30
   Acetyl-CoA + L-Serine => CoA + O-Acetyl-L-serine  (cytosol_0)
   Genes: ACZ81_RS00810 or ACZ81_RS13555

2. O3 acetyl L serine hydrogen sulfide 2 amino 2 carboxyethyltransferase, EC 2.5.1.47, 2.5.1.65
   H2S + O-Acetyl-L-serine => Acetate + L-Cysteine  (cytosol_0)
   Genes: ACZ81_RS10910

3. O3-Acetyl-L-serine acetate-lyase (adding hydrogen sulfide), EC 2.5.1.47, 2.5.1.48
   H2S2O3 + O-Acetyl-L-serine <=> Acetate + H+ + S-sulfocysteine  (cytosol_0)
   Genes: ACZ81_RS10910

4. Methylthioadenosine methylthioribohydrolase, EC 3.2.2.16, 3.2.2.9
   H2O + 5-Methylthioadenosine <=> Adenine + 5-Methylthio-D-ribose  (cytosol_0)
   Genes: ACZ81_RS15365

5. S-Adenosyl-L-homocysteine homocysteinylribohydrolase, EC 3.2.2.9
   H2O + S-Adenosyl-homocysteine <=> Adenine + S-Ribosylhomocysteine  (cytosol_0)
   Genes: ACZ81_RS15365

6. Acetyl-CoA:L-homoserine O-acetyltransferase, EC 2.3.1.31
   Acetyl-CoA + L-Homoserine => CoA + O-Acetyl-L-homoserine  (cytosol_0)
   Genes: ACZ81_RS07015

7. L-Serine hydro-lyase (deaminating), EC 4.3.1.17
   L-Serine <=> H2O + Dehydroalanine  (cytosol_0)
   Genes: ACZ81_RS10115

8. Succinyl-CoA:L-homoserine O-succinyltransferase, EC 2.3.1.46
   Succinyl-CoA + L-Homoserine => CoA + O-Succinyl-L-homoserine  (cytosol_0)
   Genes: ACZ81_RS05305

9. O4 succinyl L homoserine hydrogen sulfide S 3 amino 3 carboxypropyltransferase, EC 2.5.1.-, 2.5.1.48
   H2S + O-Succinyl-L-homoserine => Succinate + Homocysteine  (cytosol_0)
   Genes: ACZ81_RS04850

10. 5-Methyltetrahydrofolate:L-homocysteine S-methyltransferase, EC 2.1.1.13
   Homocysteine + 5-Methyltetrahydrofolate <=> L-Methionine + Tetrahydrofolate  (cytosol_0)
   Genes: ACZ81_RS05315 or ACZ81_RS11435

11. ATP L methionine S adenosyltransferase, EC 2.5.1.6
   H2O + ATP + L-Methionine => Phosphate + PPi + S-Adenosyl-L-methionine + H+  (cytosol_0)
   Genes: ACZ81_RS03930

12. S adenosyl L methionine premithramycin A3 C methyltransferase, EC 2.1.1.-
   S-Adenosyl-L-methionine => S-Adenosyl-homocysteine + H+  (cytosol_0)
   Genes: ACZ81_RS13490 or ACZ81_RS08365

13. S-Adenosyl-L-homocysteine hydrolase, EC 3.3.1.1
   H2O + S-Adenosyl-homocysteine <=> Homocysteine + Adenosine  (cytosol_0)
   Genes: ACZ81_RS15875

14. L cysteine glutathione NADP plus oxidoreductase disulfide forming, EC 1.8.1.10, 1.8.1.9
   NADPH + H+ + S-Glutathionyl-L-cysteine => NADP + GSH + L-Cysteine  (cytosol_0)
   Genes: ACZ81_RS09235

Genes: ACZ81_RS00810, ACZ81_RS13555, ACZ81_RS15365, ACZ81_RS10910, ACZ81_RS04850, ACZ81_RS03930, ACZ81_RS07015, ACZ81_RS05315, ACZ81_RS11435, ACZ81_RS10115, ACZ81_RS15875, ACZ81_RS05305, ACZ81_RS09235, ACZ81_RS13490, ACZ81_RS08365